267747.3 (emmamglass/PATHGENN): Sulfur metabolism
Organism: Cutibacterium acnes KPA171202
3 reactions and 4 genes.
The model file names no subsystems; reactions are grouped by the subsystem or pathway that their identifiers have in BiGG, VMH, KEGG or MetaCyc, so a group may be only a fragment of its pathway.
Gene identifiers with a prefix, such as hpel:HZS54_03785, appear to be sequence matches in KEGG and can belong to other species.

1. thiosulfate:6-decylubiquinone oxidoreductase (rxn04961_c), EC 1.8.5.2
   Decylubiquinone + 2 H2S2O3 <-> Decylubiquinol + Tetrathionate  (cytosol)
   Genes: hpel:HZS54_03785

2. dimethyl sulfide:menaquinone oxidoreductase (rxn16343_c), EC 1.8.5.3
   Methyl sulfide + H2O + mql7 <-> DMSO + Menaquinol  (cytosol)
   Genes: pac:PPA0517 or pac:PPA0515 or pac:PPA0516

3. rxn40040_c
   5 H2O + 8 Cytochrome c3+ + H2S2O3 <-> 2 Sulfate + 11 H+ + 8 Cytochrome c2+  (cytosol)

Genes: hpel:HZS54_03785, pac:PPA0517, pac:PPA0515, pac:PPA0516